The Consensus Genome-Scale Metabolic Model of Yeast (hongzhonglu/digital_cell_course): Pantothenate and coa biosynthesis
Organism: Saccharomyces cerevisiae S288C
9 reactions and 10 genes.

reaction | equation | compartment | EC | gene rule | PMID
r_0019: 2-dehydropantoate 2-reductase | 2-dehydropantoate + H+ + NADPH => (R)-pantoate + NADP(+) | cytoplasm | 1.1.1.169 | PAN5 [YHR063C] | -
r_0843: pantothenate synthase | (R)-pantoate + ATP + beta-alanine => (R)-pantothenate + AMP + diphosphate + H+ | cytoplasm | 6.3.2.1 | PAN6 [YIL145C] | -
r_0842: pantothenate kinase | (R)-pantothenate + ATP => (R)-4'-phosphopantothenic acid + ADP + H+ | cytoplasm | 2.7.1.33 | CAB1 [YDR531W] | -
r_0905: phosphopantothenate-cysteine ligase | (R)-4'-phosphopantothenic acid + CTP + L-cysteine => CMP + diphosphate + H+ + N-[(R)-4-phosphonopantothenoyl]-L-cysteine | cytoplasm | 6.3.2.5 | CAB2 [YIL083C] | -
r_0906: phosphopantothenoylcysteine decarboxylase | H+ + N-[(R)-4-phosphonopantothenoyl]-L-cysteine => CO2 + pantetheine 4'-phosphate | cytoplasm | 4.1.1.36 | CAB3 [YKL088W] and SIS2 [YKR072C] and VHS3 [YOR054C] | -
r_0841: pantetheine-phosphate adenylyltransferase | ATP + H+ + pantetheine 4'-phosphate => 3'-dephospho-CoA + diphosphate | cytoplasm | 2.7.7.3 | CAB4 [YGR277C] | 19266201
r_1736: dephospho-CoA kinase | 3'-dephospho-CoA + ATP => ADP + CoA + H+ | cytoplasm | - | CAB5 [YDR196C] | -
r_0063: 3-methyl-2-oxobutanoate hydroxymethyltransferase | 3-methyl-2-oxobutanoate + 5,10-methylenetetrahydrofolate + H2O => 2-dehydropantoate + THF | mitochondrion | 2.1.2.11 | ECM31 [YBR176W] | -
r_1997: panthetheine-phosphate adenylyltransferase | ATP + H+ + pantetheine 4'-phosphate => 3'-dephospho-CoA + diphosphate | mitochondrion | - | - | -